iCTH665 (maranasgroup/iCTH669): Drug metabolism - other enzymes
Organism: an organism or community that the file does not name
3 reactions and 3 genes.
The model file names no subsystems; reactions are grouped by the subsystem or pathway that their identifiers have in BiGG, VMH, KEGG or MetaCyc, so a group may be only a fragment of its pathway.

1. 5-fluorouracil phosphoribosyltransferase (5FLURAPRT2), EC 2.7.1.48
   5 Fluorouridine c + ATP_c → 5 Fluorouridine monophosphate c + ADP_c + H plus c  (cytosol)
   Genes: GenBank_TGS_domain__containing_protein_Clo1313_1891

2. 6-thioinosine 5'-monophosphate:NAD oxidoreductase (6TINS5MPOR), EC 1.1.1.205
   6 Thioinosine 5 monophosphate c + H2O_c + NAD_c → 6 Thioxanthine 5 monophosphate c + H plus c + NADH_c  (cytosol)
   Genes: GenBank_IMP_dehydrogenase_Clo1313_1542

3. 6-thioxanthine 5'-monophosphate:L-glutamine amido-ligase (6TXAN5MPAML), EC 6.3.5.2
   6 Thioxanthine 5 monophosphate c + ATP_c + L Glutamine c + H2O_c → 6 Thioguanosine monophosphate c + AMP_c + L Glutamate c + 2 H plus c + PPi_c  (cytosol)
   Genes: GenBank_GMP_synthase,_large_subunit_Clo1313_1846

Genes: GenBank_TGS_domain__containing_protein_Clo1313_1891, GenBank_IMP_dehydrogenase_Clo1313_1542, GenBank_GMP_synthase,_large_subunit_Clo1313_1846